Fructose and mannose metabolism in Saccharomyces cerevisiae S288C
Subsystem of S. cerevisiae genome-scale model (biosustain/cameo), a genome-scale metabolic model of Saccharomyces cerevisiae S288C. It holds 6 reactions and 6 genes.

- D-mannose 6-phosphate_C6H13O9P <-> beta-D-fructofuranose 6-phosphate_C6H13O9P in the cytoplasm. Mannose-6-phosphate isomerase (EC 5.3.1.8), encoded by PMI40.
- ATP_C10H16N5O13P3 + beta-D-fructofuranose 6-phosphate_C6H13O9P -> ADP_C10H15N5O10P2 + D-fructose 2,6-bisphosphate_C6H14O12P2 in the cytoplasm. 6-phosphofructo-2-kinase 1 (EC 2.7.1.105), encoded by PFK26 or PFK27.
- D-fructose 2,6-bisphosphate_C6H14O12P2 -> beta-D-fructofuranose 6-phosphate_C6H13O9P + phosphate_H3O4P in the cytoplasm. Fructose-2,6-bisphosphatase (EC 3.1.3.46), encoded by FBP26.
- D-mannose 6-phosphate_C6H13O9P <-> D-mannose 1-phosphate_C6H13O9P in the cytoplasm. Phosphomannomutase (EC 5.4.2.8), encoded by SEC53.
- D-mannose 1-phosphate_C6H13O9P + GTP_C10H16N5O14P3 -> GDP-mannose_C16H25N5O16P2 + diphosphate_H4O7P2 in the cytoplasm. Mannose-1-phosphate guanyltransferase (EC 2.7.7.13), encoded by PSA1.
- ATP_C10H16N5O13P3 + D-fructose 1-phosphate_C6H13O9P -> ADP_C10H15N5O10P2 + beta-D-fructofuranose 1,6-bisphosphate_C6H14O12P2 in the cytoplasm. 1-phosphofructokinase (fructose 1-phosphate kinase) (EC 2.7.1.56), no gene assigned.